1234 (emmaatlls/git_repository_emma): Threonine and Lysine Metabolism
Organism: an organism or community that the file does not name
17 reactions and 31 genes.
The model file names no subsystems; reactions are grouped by the subsystem or pathway that their identifiers have in BiGG, VMH, KEGG or MetaCyc, so a group may be only a fragment of its pathway.

reaction | equation | compartment | EC | gene rule | PMID
Aminopropanol dehydrogenase reversible | Aminoacetone + H+ + NADH ⇌ 1-Aminopropan-2-ol + NAD+ | cytosol | 1.1.1.75, 2.3.1.37 | ECPGAH_04788 | -
Aspartate kinase | L-Aspartate + ATP ⇌ 4-Phospho-L-aspartate + ADP | cytosol | 2.7.2.4 | ECPGAH_00876 | -
Aspartate-semialdehyde dehydrogenase | L-Aspartate 4-semialdehyde + NADP+ + Phosphate ⇌ 4-Phospho-L-aspartate + H+ + NADPH | cytosol | 1.2.1.11 | ECPGAH_01799 or ECPGAH_02676 | -
L-allo-threonine dehydrogenase | L-Allo-threonine + NADP+ ⇌ L-2-Amino-3-oxobutanoate + H+ + NADPH | cytosol | 1.1.1.381 | ECPGAH_00606 or ECPGAH_03031 or ECPGAH_04914 | -
Homoserine dehydrogenase (NADPH) | L-Homoserine + NADP+ ⇌ L-Aspartate 4-semialdehyde + H+ + NADPH | cytosol | 1.1.1.3 | ECPGAH_04259 | -
Dihydrodipicolinate synthase | L-Aspartate 4-semialdehyde + Pyruvate → 2,3-Dihydrodipicolinate + 2 H2O + H+ | cytosol | - | ECPGAH_00396 or ECPGAH_01162 or ECPGAH_02300 or ECPGAH_03455 or ECPGAH_04574 or ECPGAH_04831 or ECPGAH_04932 or ECPGAH_05655 or ECPGAH_05710 | -
Dihydrodipicolinate reductase (NADPH) | 2,3-Dihydrodipicolinate + H+ + NADPH → NADP+ + 2,3,4,5-Tetrahydrodipicolinate | cytosol | 1.3.1.26 | ECPGAH_01451 | -
Tetrahydrodipicolinate succinylase | H2O + Succinyl-CoA + 2,3,4,5-Tetrahydrodipicolinate → CoA + N-Succinyl-2-L-amino-6-oxoheptanedioate | cytosol | 2.3.1.117 | ECPGAH_01199 | -
Succinyldiaminopimelate transaminase | 2-Oxoglutarate + N-Succinyl-LL-2,6-diaminoheptanedioate ⇌ L-Glutamate + N-Succinyl-2-L-amino-6-oxoheptanedioate | cytosol | 2.6.1.17 | ECPGAH_01140 or ECPGAH_02362 | -
Homoserine kinase | ATP + L-Homoserine → ADP + H+ + O-Phospho-L-homoserine | cytosol | 2.7.1.39 | ECPGAH_00715 | -
Threonine synthase | H2O + O-Phospho-L-homoserine → Phosphate + L-Threonine | cytosol | 4.2.3.1 | ECPGAH_00694 | -
Threonine aldolase | L-Threonine → Acetaldehyde + Glycine | cytosol | 4.1.2.48, 4.1.2.5 | ECPGAH_00228 or ECPGAH_02758 | -
Succinyl-diaminopimelate desuccinylase | H2O + N-Succinyl-LL-2,6-diaminoheptanedioate → LL-2,6-Diaminoheptanedioate + Succinate | cytosol | 3.5.1.18 | ECPGAH_01200 or ECPGAH_05012 | -
Diaminopimelate epimerase | LL-2,6-Diaminoheptanedioate ⇌ Meso-2,6-Diaminoheptanedioate | cytosol | 5.1.1.7 | ECPGAH_02067 | -
Diaminopimelate decarboxylase | Meso-2,6-Diaminoheptanedioate + H+ → CO2 + L-Lysine | cytosol | 4.1.1.20 | ECPGAH_02234 or ECPGAH_02384 | -
Lysine decarboxylase | H+ + L-Lysine → 1,5-Diaminopentane + CO2 | cytosol | 4.1.1.18 | ECPGAH_01198 | -
L-allo-Threonine Aldolase | L-Allo-threonine → Acetaldehyde + Glycine | cytosol | - | ECPGAH_00228 or ECPGAH_02758 | -

Genes: ECPGAH_04788, ECPGAH_01799, ECPGAH_02676, ECPGAH_00876, ECPGAH_00606, ECPGAH_03031, ECPGAH_04914, ECPGAH_02234, ECPGAH_02384, ECPGAH_02067, ECPGAH_01451, ECPGAH_00396, ECPGAH_01162, ECPGAH_02300, ECPGAH_03455, ECPGAH_04574, ECPGAH_04831, ECPGAH_04932, ECPGAH_05655, ECPGAH_05710, ECPGAH_04259, ECPGAH_00715, ECPGAH_01198, ECPGAH_01200, ECPGAH_05012, ECPGAH_01140, ECPGAH_02362, ECPGAH_01199, ECPGAH_00228, ECPGAH_02758, ECPGAH_00694